One subsystem of Parvimonas micra ATCC 33270 (cgj-tang/MAMBO_MCMC_run), a genome-scale metabolic model of Parvimonas micra ATCC 33270: 60 reactions and 6 genes.
The model file names no subsystems; reactions are grouped by the subsystem or pathway that their identifiers have in BiGG, VMH, KEGG or MetaCyc, so a group may be only a fragment of its pathway.

1. 10-methyl-undecanoyl-ACPmalonyl-[acyl-carrier-protein] C-acyltransferase (decarboxylating), EC 2.3.1.41
   10-methyl-undecanoyl-ACP + H+ + Malonyl-[acyl-carrier protein] => 12-methyl-3-oxo-tridecanoyl-ACP + acyl carrier protein + CO2  (cytosol)
   Genes: 0000000.0.peg.815 and 0000000.0.peg.820

2. 12-methyl-3-oxo-tridecanoyl-ACPNADP+ oxidoreductase, EC 1.1.1.100
   12-methyl-3-oxo-tridecanoyl-ACP + H+ + NADPH <=> 12-methyl-3-hydroxy-tridecanoyl-ACP + NADP+  (cytosol)
   Genes: 0000000.0.peg.754 or 0000000.0.peg.819

3. 12-methyl-3-hydroxy-tridecanoyl-ACP hydro-lyase, EC 4.2.1.59
   12-methyl-3-hydroxy-tridecanoyl-ACP => 12-methyl-trans-tridec-2-enoyl-ACP + H2O  (cytosol)
   Genes: 0000000.0.peg.821

4. 10-methyl-dodecanoyl-ACPmalonyl-[acyl-carrier-protein] C-acyltransferase (decarboxylating), EC 2.3.1.41
   10-methyl-dodecanoyl-ACP + H+ + Malonyl-[acyl-carrier protein] => 12-methyl-3-oxo-tetra-decanoyl-ACP + acyl carrier protein + CO2  (cytosol)
   Genes: 0000000.0.peg.815 and 0000000.0.peg.820

5. 12-methyl-3-oxo-tetra-decanoyl-ACPNADP+ oxidoreductase, EC 1.1.1.100
   12-methyl-3-oxo-tetra-decanoyl-ACP + H+ + NADPH <=> 12-methyl-3-hydroxy-tetra-decanoyl-ACP + NADP+  (cytosol)
   Genes: 0000000.0.peg.754 or 0000000.0.peg.819

6. 12-methyl-3-hydroxy-tetra-decanoyl-ACP hydro-lyase, EC 4.2.1.59
   12-methyl-3-hydroxy-tetra-decanoyl-ACP => 12-methyl-trans-tetra-dec-2-enoyl-ACP + H2O  (cytosol)
   Genes: 0000000.0.peg.821

7. 11-methyl-dodecanoyl-ACPmalonyl-[acyl-carrier-protein] C-acyltransferase (decarboxylating), EC 2.3.1.41
   11-methyl-dodecanoyl-ACP + H+ + Malonyl-[acyl-carrier protein] => 13-methyl-3-oxo-tetra-decanoyl-ACP + acyl carrier protein + CO2  (cytosol)
   Genes: 0000000.0.peg.815 and 0000000.0.peg.820

8. 13-methyl-3-oxo-tetra-decanoyl-ACPNADP+ oxidoreductase, EC 1.1.1.100
   13-methyl-3-oxo-tetra-decanoyl-ACP + H+ + NADPH <=> 13-methyl-3-hydroxy-tetra-decanoyl-ACP + NADP+  (cytosol)
   Genes: 0000000.0.peg.754 or 0000000.0.peg.819

9. 13-methyl-3-hydroxy-tetra-decanoyl-ACP hydro-lyase, EC 4.2.1.59
   13-methyl-3-hydroxy-tetra-decanoyl-ACP => 13-methyl-trans-tetra-dec-2-enoyl-ACP + H2O  (cytosol)
   Genes: 0000000.0.peg.821

10. 12-methyl-tridecanoyl-ACPmalonyl-[acyl-carrier-protein] C-acyltransferase (decarboxylating), EC 2.3.1.41
   12-methyl-tridecanoyl-ACP + H+ + Malonyl-[acyl-carrier protein] => 14-methyl-3-oxo-pentadecanoyl-ACP + acyl carrier protein + CO2  (cytosol)
   Genes: 0000000.0.peg.815 and 0000000.0.peg.820

11. 14-methyl-3-oxo-pentadecanoyl-ACPNADP+ oxidoreductase, EC 1.1.1.100
   14-methyl-3-oxo-pentadecanoyl-ACP + H+ + NADPH <=> 14-methyl-3-hydroxy-pentadecanoyl-ACP + NADP+  (cytosol)
   Genes: 0000000.0.peg.754 or 0000000.0.peg.819

12. 14-methyl-3-hydroxy-pentadecanoyl-ACP hydro-lyase, EC 4.2.1.59
   14-methyl-3-hydroxy-pentadecanoyl-ACP => 14-methyl-trans-pentadec-2-enoyl-ACP + H2O  (cytosol)
   Genes: 0000000.0.peg.821

13. 12-methyl-tetra-decanoyl-ACPmalonyl-[acyl-carrier-protein] C-acyltransferase (decarboxylating), EC 2.3.1.41
   12-methyl-tetra-decanoyl-ACP + H+ + Malonyl-[acyl-carrier protein] => 14-methyl-3-oxo-hexa-decanoyl-ACP + acyl carrier protein + CO2  (cytosol)
   Genes: 0000000.0.peg.815 and 0000000.0.peg.820

14. 14-methyl-3-oxo-hexa-decanoyl-ACPNADP+ oxidoreductase, EC 1.1.1.100
   14-methyl-3-oxo-hexa-decanoyl-ACP + H+ + NADPH <=> 14-methyl-3-hydroxy-hexa-decanoyl-ACP + NADP+  (cytosol)
   Genes: 0000000.0.peg.754 or 0000000.0.peg.819

15. 14-methyl-3-hydroxy-hexa-decanoyl-ACP hydro-lyase, EC 4.2.1.59
   14-methyl-3-hydroxy-hexa-decanoyl-ACP => 14-methyl-trans-hexa-dec-2-enoyl-ACP + H2O  (cytosol)
   Genes: 0000000.0.peg.821

16. 13-methyl-tetra-decanoyl-ACPmalonyl-[acyl-carrier-protein] C-acyltransferase (decarboxylating), EC 2.3.1.41
   13-methyl-tetra-decanoyl-ACP + H+ + Malonyl-[acyl-carrier protein] => 15-methyl-3-oxo-hexa-decanoyl-ACP + acyl carrier protein + CO2  (cytosol)
   Genes: 0000000.0.peg.815 and 0000000.0.peg.820

17. 15-methyl-3-oxo-hexa-decanoyl-ACPNADP+ oxidoreductase, EC 1.1.1.100
   15-methyl-3-oxo-hexa-decanoyl-ACP + H+ + NADPH <=> 15-methyl-3-hydroxy-hexa-decanoyl-ACP + NADP+  (cytosol)
   Genes: 0000000.0.peg.754 or 0000000.0.peg.819

18. 15-methyl-3-hydroxy-hexa-decanoyl-ACP hydro-lyase, EC 4.2.1.59
   15-methyl-3-hydroxy-hexa-decanoyl-ACP => 15-methyl-trans-hexa-dec-2-enoyl-ACP + H2O  (cytosol)
   Genes: 0000000.0.peg.821

19. 2-methylpropionyl-ACPmalonyl-[acyl-carrier-protein] C-acyltransferase (decarboxylating), EC 2.3.1.41
   2-methylpropionyl-ACP,isobutyryl-ACP + H+ + Malonyl-[acyl-carrier protein] => 4-methyl-3-oxo-pentanoyl-ACP + acyl carrier protein + CO2  (cytosol)
   Genes: 0000000.0.peg.815 and 0000000.0.peg.820

20. 4-methyl-3-oxo-pentanoyl-ACPNADP+ oxidoreductase, EC 1.1.1.100
   4-methyl-3-oxo-pentanoyl-ACP + H+ + NADPH <=> 4-methyl-3-hydroxy-pentanoyl-ACP + NADP+  (cytosol)
   Genes: 0000000.0.peg.754 or 0000000.0.peg.819

21. 4-methyl-3-hydroxy-pentanoyl-ACP hydro-lyase, EC 4.2.1.59
   4-methyl-3-hydroxy-pentanoyl-ACP => 4-methyl-trans-pent-2-enoyl-ACP + H2O  (cytosol)
   Genes: 0000000.0.peg.821

22. 3-methylbutanoyl-ACPmalonyl-[acyl-carrier-protein] C-acyltransferase (decarboxylating), EC 2.3.1.41
   3-methylbutanoyl-ACP,isovaleryl-ACP + H+ + Malonyl-[acyl-carrier protein] => 5-methyl-3-oxo-hexanoyl-ACP + acyl carrier protein + CO2  (cytosol)
   Genes: 0000000.0.peg.815 and 0000000.0.peg.820

23. 5-methyl-3-oxo-hexanoyl-ACPNADP+ oxidoreductase, EC 1.1.1.100
   5-methyl-3-oxo-hexanoyl-ACP + H+ + NADPH <=> 5-methyl-3-hydroxy-hexanoyl-ACP + NADP+  (cytosol)
   Genes: 0000000.0.peg.754 or 0000000.0.peg.819

24. 5-methyl-3-hydroxy-hexanoyl-ACP hydro-lyase, EC 4.2.1.59
   5-methyl-3-hydroxy-hexanoyl-ACP => 5-methyl-trans-hex-2-enoyl-ACP + H2O  (cytosol)
   Genes: 0000000.0.peg.821

25. 4-methyl-3-oxo-hexanoyl-ACPmalonyl-[acyl-carrier-protein] C-acyltransferase (decarboxylating), EC 2.3.1.41
   2-methylbutanoyl-ACP,2-methylbutyryl-ACP + H+ + Malonyl-[acyl-carrier protein] => 4-methyl-3-oxo-hexanoyl-ACP + acyl carrier protein + CO2  (cytosol)
   Genes: 0000000.0.peg.815 and 0000000.0.peg.820

26. 4-methyl-3-oxo-hexanoyl-ACPNADP+ oxidoreductase, EC 1.1.1.100
   4-methyl-3-oxo-hexanoyl-ACP + H+ + NADPH <=> 4-methyl-3-hydroxy-hexanoyl-ACP + NADP+  (cytosol)
   Genes: 0000000.0.peg.754 or 0000000.0.peg.819

27. 4-methyl-3-hydroxy-hexanoyl-ACP hydro-lyase, EC 4.2.1.59
   4-methyl-3-hydroxy-hexanoyl-ACP => 4-methyl-trans-hex-2-enoyl-ACP + H2O  (cytosol)
   Genes: 0000000.0.peg.821

28. 4-methyl-pentanoyl-ACPmalonyl-[acyl-carrier-protein] C-acyltransferase (decarboxylating), EC 2.3.1.41
   4-methyl-pentanoyl-ACP + H+ + Malonyl-[acyl-carrier protein] => 6-methyl-3-oxo-heptanoyl-ACP + acyl carrier protein + CO2  (cytosol)
   Genes: 0000000.0.peg.815 and 0000000.0.peg.820

29. 6-methyl-3-oxo-heptanoyl-ACPNADP+ oxidoreductase, EC 1.1.1.100
   6-methyl-3-oxo-heptanoyl-ACP + H+ + NADPH <=> 6-methyl-3-hydroxy-heptanoyl-ACP + NADP+  (cytosol)
   Genes: 0000000.0.peg.754 or 0000000.0.peg.819

30. 6-methyl-3-hydroxy-heptanoyl-ACP hydro-lyase, EC 4.2.1.59
   6-methyl-3-hydroxy-heptanoyl-ACP => 6-methyl-trans-hept-2-enoyl-ACP + H2O  (cytosol)
   Genes: 0000000.0.peg.821

31. 4-methyl-hexanoyl-ACPmalonyl-[acyl-carrier-protein] C-acyltransferase (decarboxylating), EC 2.3.1.41
   4-methyl-hexanoyl-ACP + H+ + Malonyl-[acyl-carrier protein] => 6-methyl-3-oxo-octanoyl-ACP + acyl carrier protein + CO2  (cytosol)
   Genes: 0000000.0.peg.815 and 0000000.0.peg.820

32. 6-methyl-3-oxo-octanoyl-ACPNADP+ oxidoreductase, EC 1.1.1.100
   6-methyl-3-oxo-octanoyl-ACP + H+ + NADPH <=> 6-methyl-3-hydroxy-octanoyl-ACP + NADP+  (cytosol)
   Genes: 0000000.0.peg.754 or 0000000.0.peg.819

33. 6-methyl-3-hydroxy-octanoyl-ACP hydro-lyase, EC 4.2.1.59
   6-methyl-3-hydroxy-octanoyl-ACP => 6-methyl-trans-oct-2-enoyl-ACP + H2O  (cytosol)
   Genes: 0000000.0.peg.821

34. 5-methyl-hexanoyl-ACPmalonyl-[acyl-carrier-protein] C-acyltransferase (decarboxylating), EC 2.3.1.41
   5-methyl-hexanoyl-ACP + H+ + Malonyl-[acyl-carrier protein] => 7-methyl-3-oxo-octanoyl-ACP + acyl carrier protein + CO2  (cytosol)
   Genes: 0000000.0.peg.815 and 0000000.0.peg.820

35. 7-methyl-3-oxo-octanoyl-ACPNADP+ oxidoreductase, EC 1.1.1.100
   7-methyl-3-oxo-octanoyl-ACP + H+ + NADPH <=> 7-methyl-3-hydroxy-octanoyl-ACP + NADP+  (cytosol)
   Genes: 0000000.0.peg.754 or 0000000.0.peg.819

36. 7-methyl-3-hydroxy-octanoyl-ACP hydro-lyase, EC 4.2.1.59
   7-methyl-3-hydroxy-octanoyl-ACP => 7-methyl-trans-oct-2-enoyl-ACP + H2O  (cytosol)
   Genes: 0000000.0.peg.821

37. 6-methyl-heptanoyl-ACPmalonyl-[acyl-carrier-protein] C-acyltransferase (decarboxylating), EC 2.3.1.41
   6-methyl-heptanoyl-ACP + H+ + Malonyl-[acyl-carrier protein] => 8-methyl-3-oxo-nonanoyl-ACP + acyl carrier protein + CO2  (cytosol)
   Genes: 0000000.0.peg.815 and 0000000.0.peg.820

38. 8-methyl-3-oxo-nonanoyl-ACPNADP+ oxidoreductase, EC 1.1.1.100
   8-methyl-3-oxo-nonanoyl-ACP + H+ + NADPH <=> 8-methyl-3-hydroxy-nonanoyl-ACP + NADP+  (cytosol)
   Genes: 0000000.0.peg.754 or 0000000.0.peg.819

39. 8-methyl-3-hydroxy-nonanoyl-ACP hydro-lyase, EC 4.2.1.59
   8-methyl-3-hydroxy-nonanoyl-ACP => 8-methyl-trans-non-2-enoyl-ACP + H2O  (cytosol)
   Genes: 0000000.0.peg.821

40. 6-methyl-octanoyl-ACPmalonyl-[acyl-carrier-protein] C-acyltransferase (decarboxylating), EC 2.3.1.41
   6-methyl-octanoyl-ACP + H+ + Malonyl-[acyl-carrier protein] => 8-methyl-3-oxo-decanoyl-ACP + acyl carrier protein + CO2  (cytosol)
   Genes: 0000000.0.peg.815 and 0000000.0.peg.820

41. 8-methyl-3-oxo-decanoyl-ACPNADP+ oxidoreductase, EC 1.1.1.100
   8-methyl-3-oxo-decanoyl-ACP + H+ + NADPH <=> 8-methyl-3-hydroxy-decanoyl-ACP + NADP+  (cytosol)
   Genes: 0000000.0.peg.754 or 0000000.0.peg.819

42. 8-methyl-3-hydroxy-decanoyl-ACP hydro-lyase, EC 4.2.1.59
   8-methyl-3-hydroxy-decanoyl-ACP => 8-methyl-trans-dec-2-enoyl-ACP + H2O  (cytosol)
   Genes: 0000000.0.peg.821

43. 7-methyl-octanoyl-ACPmalonyl-[acyl-carrier-protein] C-acyltransferase (decarboxylating), EC 2.3.1.41
   7-methyl-octanoyl-ACP + H+ + Malonyl-[acyl-carrier protein] => 9-methyl-3-oxo-decanoyl-ACP + acyl carrier protein + CO2  (cytosol)
   Genes: 0000000.0.peg.815 and 0000000.0.peg.820

44. 9-methyl-3-oxo-decanoyl-ACPNADP+ oxidoreductase, EC 1.1.1.100
   9-methyl-3-oxo-decanoyl-ACP + H+ + NADPH <=> 9-methyl-3-hydroxy-decanoyl-ACP + NADP+  (cytosol)
   Genes: 0000000.0.peg.754 or 0000000.0.peg.819

45. 9-methyl-3-hydroxy-decanoyl-ACP hydro-lyase, EC 4.2.1.59
   9-methyl-3-hydroxy-decanoyl-ACP => 9-methyl-trans-dec-2-enoyl-ACP + H2O  (cytosol)
   Genes: 0000000.0.peg.821

46. 8-methyl-decanoyl-ACPmalonyl-[acyl-carrier-protein] C-acyltransferase (decarboxylating), EC 2.3.1.41
   8-methyl-decanoyl-ACP + H+ + Malonyl-[acyl-carrier protein] => 10-methyl-3-oxo-dodecanoyl-ACP + acyl carrier protein + CO2  (cytosol)
   Genes: 0000000.0.peg.815 and 0000000.0.peg.820

47. 10-methyl-3-oxo-dodecanoyl-ACPNADP+ oxidoreductase, EC 1.1.1.100
   10-methyl-3-oxo-dodecanoyl-ACP + H+ + NADPH <=> 10-methyl-3-hydroxy-dodecanoyl-ACP + NADP+  (cytosol)
   Genes: 0000000.0.peg.754 or 0000000.0.peg.819

48. 10-methyl-3-hydroxy-dodecanoyl-ACP hydro-lyase, EC 4.2.1.59
   10-methyl-3-hydroxy-dodecanoyl-ACP => 10-methyl-trans-dodec-2-enoyl-ACP + H2O  (cytosol)
   Genes: 0000000.0.peg.821

49. 8-methyl-nonanoyl-ACPmalonyl-[acyl-carrier-protein] C-acyltransferase (decarboxylating), EC 2.3.1.41
   8-methyl-nonanoyl-ACP + H+ + Malonyl-[acyl-carrier protein] => 10-methyl-3-oxo-undecanoyl-ACP + acyl carrier protein + CO2  (cytosol)
   Genes: 0000000.0.peg.815 and 0000000.0.peg.820

50. 10-methyl-3-oxo-undecanoyl-ACPNADP+ oxidoreductase, EC 1.1.1.100
   10-methyl-3-oxo-undecanoyl-ACP + H+ + NADPH <=> 10-methyl-3-hydroxy-undecanoyl-ACP + NADP+  (cytosol)
   Genes: 0000000.0.peg.754 or 0000000.0.peg.819

51. 10-methyl-3-hydroxy-undecanoyl-ACP hydro-lyase, EC 4.2.1.59
   10-methyl-3-hydroxy-undecanoyl-ACP => 10-methyl-trans-undec-2-enoyl-ACP + H2O  (cytosol)
   Genes: 0000000.0.peg.821

52. 9-methyl-decanoyl-ACPmalonyl-[acyl-carrier-protein] C-acyltransferase (decarboxylating), EC 2.3.1.41
   9-methyl-decanoyl-ACP + H+ + Malonyl-[acyl-carrier protein] => 11-methyl-3-oxo-dodecanoyl-ACP + acyl carrier protein + CO2  (cytosol)
   Genes: 0000000.0.peg.815 and 0000000.0.peg.820

53. 11-methyl-3-oxo-dodecanoyl-ACPNADP+ oxidoreductase, EC 1.1.1.100
   11-methyl-3-oxo-dodecanoyl-ACP + H+ + NADPH <=> 11-methyl-3-hydroxy-dodecanoyl-ACP + NADP+  (cytosol)
   Genes: 0000000.0.peg.754 or 0000000.0.peg.819

54. 11-methyl-3-hydroxy-dodecanoyl-ACP hydro-lyase, EC 4.2.1.59
   11-methyl-3-hydroxy-dodecanoyl-ACP => 11-methyl-trans-dodec-2-enoyl-ACP + H2O  (cytosol)
   Genes: 0000000.0.peg.821

55. acyl-CoA dehydrogenase (octanoyl-CoA), reversed, EC 1.3.8.7, 1.3.8.8
   H+ + NADH + trans-Oct-2-enoyl-CoA => NAD+ + Octanoyl-CoA (n-C8:0CoA)  (cytosol)
   Genes: 0000000.0.peg.1050

56. acyl-CoA dehydrogenase (decanoyl-CoA), reversed, EC 1.3.8.7, 1.3.8.8
   trans-Dec-2-enoyl-CoA + H+ + NADH => Decanoyl-CoA (n-C10:0CoA) + NAD+  (cytosol)
   Genes: 0000000.0.peg.1050

57. acyl-CoA dehydrogenase (dodecanoyl-CoA), reversed, EC 1.3.8.7, 1.3.8.8
   trans-Dodec-2-enoyl-CoA + H+ + NADH => Dodecanoyl-CoA (n-C12:0CoA) + NAD+  (cytosol)
   Genes: 0000000.0.peg.1050

58. acyl-CoA dehydrogenase (tetradecanoyl-CoA), reversed, EC 1.3.8.7, 1.3.8.8
   H+ + NADH + trans-Tetradec-2-enoyl-CoA => NAD+ + Tetradecanoyl-CoA (n-C14:0CoA)  (cytosol)
   Genes: 0000000.0.peg.1050

59. acyl-CoA dehydrogenase (hexadecanoyl-CoA), irreversible, EC 1.3.8.7, 1.3.8.8
   H+ + trans-Hexadec-2-enoyl-CoA + NADH => NAD+ + Palmitoyl-CoA (n-C16:0CoA)  (cytosol)
   Genes: 0000000.0.peg.1050

60. 3-hydroxy-palmetoyl-ACP synthesis, EC 2.3.1.41
   2 H+ + Malonyl-[acyl-carrier protein] + Myristoyl-ACP (n-C14:0ACP) + NADPH => R-3-hydroxypalmitoyl-[acyl-carrier protein] + acyl carrier protein + CO2 + NADP+  (cytosol)

Subsystem: Fatty acid synthesis